Transport [p, m] in Saccharomyces cerevisiae S288C
Subsystem of The Consensus Genome-Scale Metabolic Model of Yeast (hongzhonglu/digital_cell_course), a genome-scale metabolic model of Saccharomyces cerevisiae S288C. It holds 5 reactions.

reaction | equation | compartment | EC | gene rule | PMID
propionyl-CoA transport, mitochondrial | propionyl-CoA [peroxisome] ⇌ propionyl-CoA [mitochondrion] | several | - | - | -
butyryl-CoA transport, mitochondrial | butanoyl-CoA [peroxisome] ⇌ butanoyl-CoA [mitochondrion] | several | - | - | -
hexanoyl-CoA transport, mitochondrial | hexanoyl-CoA [peroxisome] ⇌ hexanoyl-CoA [mitochondrion] | several | - | - | -
octanoyl-CoA transport, mitochondrial | octanoyl-CoA [peroxisome] ⇌ octanoyl-CoA [mitochondrion] | several | - | - | -
decanoyl-CoA transport, mitochondrial | decanoyl-CoA [peroxisome] ⇌ decanoyl-CoA [mitochondrion] | several | - | - | -